iECP_1309 (pascalaldo/bigg_models_data): Transport, Inner Membrane (part 2 of 2)
Organism: an organism or community that the file does not name
325 reactions and 230 genes.

170. hexanoate transport via proton symport, reversible (periplasm)
   H+ [periplasm] + Hexanoate (n-C6:0) [periplasm] <=> Hexanoate (n-C6:0) [cytosol] + H+ [cytosol]
   Genes: ECP_2267

171. L-histidine transport via ABC system (periplasm), EC 3.6.3.21
   H2O [cytosol] + ATP [cytosol] + L-Histidine [periplasm] => L-Histidine [cytosol] + H+ [cytosol] + Phosphate [cytosol] + ADP [cytosol]
   Genes: ECP_2348 and ECP_2346 and ECP_2345 and ECP_2347

172. L-histidine reversible transport via proton symport (periplasm)
   L-Histidine [periplasm] + H+ [periplasm] <=> L-Histidine [cytosol] + H+ [cytosol]
   Genes: ECP_0112

173. L-homoserineserine efflux via proton symport
   L-Homoserine [cytosol] + H+ [periplasm] => H+ [cytosol] + L-Homoserine [periplasm]
   Genes: ECP_0827 or ECP_4018

174. Hypoxanthine transport (periplasm)
   Hypoxanthine [periplasm] <=> Hypoxanthine [cytosol]

175. L-idonate transport via proton symport, reversible (periplasm), EC 3.6.3
   L-Idonate [periplasm] + H+ [periplasm] <=> L-Idonate [cytosol] + H+ [cytosol]
   Genes: ECP_4514

176. L-isoleucine transport via ABC system (periplasm)
   H2O [cytosol] + ATP [cytosol] + L-Isoleucine [periplasm] => L-Isoleucine [cytosol] + H+ [cytosol] + Phosphate [cytosol] + ADP [cytosol]
   Genes: ECP_3547 and ECP_3548 and ECP_3550 and ECP_3553 and ECP_3549

177. L-isoleucine reversible transport via proton symport (periplasm)
   H+ [periplasm] + L-Isoleucine [periplasm] <=> H+ [cytosol] + L-Isoleucine [cytosol]
   Genes: ECP_0460

178. Indole transport via proton symport, reversible (periplasm)
   Indole [periplasm] + H+ [periplasm] <=> Indole [cytosol] + H+ [cytosol]
   Genes: ECP_3249

179. Na+/myo-inositol symporter (periplasm)
   myo-Inositol [periplasm] + Sodium [periplasm] => myo-Inositol [cytosol] + Sodium [cytosol]
   Genes: ECP_3884

180. inosine transport in via proton symport (periplasm)
   Inosine [periplasm] + H+ [periplasm] => Inosine [cytosol] + H+ [cytosol]
   Genes: ECP_2958

181. inosine transport in via proton symport, reversible (periplasm)
   Inosine [periplasm] + H+ [periplasm] <=> Inosine [cytosol] + H+ [cytosol]
   Genes: ECP_2429

182. isethionate transport via ABC system (periplasm)
   H2O [cytosol] + ATP [cytosol] + Isethionic acid [periplasm] => H+ [cytosol] + Phosphate [cytosol] + Isethionic acid [cytosol] + ADP [cytosol]
   Genes: (tauA and ECP_0429 and ECP_0430) or (ECP_0948 and ECP_0945 and ECP_0946)

183. KDO(2)-lipid IV A transport via ABC system (periplasm)
   H2O [cytosol] + ATP [cytosol] + KDO(2)-lipid IV(A) [cytosol] => KDO(2)-lipid IV(A) [periplasm] + H+ [cytosol] + Phosphate [cytosol] + ADP [cytosol]
   Genes: ECP_0925

184. L-lactate reversible transport via proton symport (periplasm)
   H+ [periplasm] + L-Lactate [periplasm] <=> L-Lactate [cytosol] + H+ [cytosol]
   Genes: ECP_3052

185. L-alanyl-D-glutamate transport in via proton symport (periplasm)
   L-alanine-D-glutamate [periplasm] + H+ [periplasm] => H+ [cytosol] + L-alanine-D-glutamate [cytosol]
   Genes: ECP_1579 or ECP_3586 or ECP_4374 or ECP_0722

186. L-alanyl-L-glutamate transport in via proton symport (periplasm)
   L-alanine-L-glutamate [periplasm] + H+ [periplasm] => L-alanine-L-glutamate [cytosol] + H+ [cytosol]
   Genes: ECP_1579 or ECP_3586 or ECP_4374 or ECP_0722

187. L-leucine transport via ABC system (periplasm)
   H2O [cytosol] + ATP [cytosol] + L-Leucine [periplasm] => ADP [cytosol] + H+ [cytosol] + L-Leucine [cytosol] + Phosphate [cytosol]
   Genes: (ECP_3547 and ECP_3548 and ECP_3550 and ECP_3553 and ECP_3549) or (ECP_3547 and ECP_3548 and ECP_3550 and ECP_3551 and ECP_3549)

188. L-leucine reversible transport via proton symport (periplasm)
   L-Leucine [periplasm] + H+ [periplasm] <=> L-Leucine [cytosol] + H+ [cytosol]
   Genes: ECP_0460

189. Lipoate transport via proton symport (periplasm)
   Lipoate [periplasm] + H+ [periplasm] => Lipoate [cytosol] + H+ [cytosol]

190. L-Lyxose transport via proton symport (periplasm)
   L-Lyxose [periplasm] + H+ [periplasm] => H+ [cytosol] + L-Lyxose [cytosol]
   Genes: ECP_4117

191. D-Malate transport via proton symport (2 H) (periplasm)
   D-Malate [periplasm] + 2 H+ [periplasm] => D-Malate [cytosol] + 2 H+ [cytosol]
   Genes: ECP_3628

192. maltohexaose transport via ABC system (periplasm)
   Maltohexaose [periplasm] + H2O [cytosol] + ATP [cytosol] => H+ [cytosol] + Maltohexaose [cytosol] + Phosphate [cytosol] + ADP [cytosol]
   Genes: ECP_4252 and ECP_4251 and ECP_4250 and ECP_4253

193. maltopentaose transport via ABC system (periplasm)
   H2O [cytosol] + ATP [cytosol] + Maltopentaose [periplasm] => Maltopentaose [cytosol] + H+ [cytosol] + Phosphate [cytosol] + ADP [cytosol]
   Genes: ECP_4252 and ECP_4251 and ECP_4250 and ECP_4253

194. Maltotriose transport via ABC system (periplasm), EC 3.6.3
   H2O [cytosol] + ATP [cytosol] + Maltotriose [periplasm] => Maltotriose [cytosol] + H+ [cytosol] + Phosphate [cytosol] + ADP [cytosol]
   Genes: ECP_4252 and ECP_4251 and ECP_4250 and ECP_4253

195. maltotetraose transport via ABC system (periplasm), EC 3.6.3
   H2O [cytosol] + ATP [cytosol] + Maltotetraose [periplasm] => Maltotetraose [cytosol] + H+ [cytosol] + Phosphate [cytosol] + ADP [cytosol]
   Genes: ECP_4252 and ECP_4251 and ECP_4250 and ECP_4253

196. maltose transport via ABC system (periplasm), EC 3.6.3.19
   H2O [cytosol] + ATP [cytosol] + Maltose [periplasm] => H+ [cytosol] + Maltose [cytosol] + Phosphate [cytosol] + ADP [cytosol]
   Genes: ECP_4252 and ECP_4251 and ECP_4250 and ECP_4253

197. maltose transport via PEP:Pyr PTS (periplasm)
   Phosphoenolpyruvate [cytosol] + Maltose [periplasm] => Pyruvate [cytosol] + Maltose 6'-phosphate [cytosol]
   Genes: ECP_2441 and ECP_1565 and ECP_2439 and ECP_2440

198. Mannose-6-phosphate transport via phosphate antiport (periplasm)
   D-Mannose 6-phosphate [periplasm] + 2 Phosphate [cytosol] => D-Mannose 6-phosphate [cytosol] + 2 Phosphate [periplasm]
   Genes: ECP_3872

199. D-mannose transport via PEP:Pyr PTS (periplasm)
   Phosphoenolpyruvate [cytosol] + D-Mannose [periplasm] => Pyruvate [cytosol] + D-Mannose 6-phosphate [cytosol]
   Genes: ECP_1760 and ECP_1761 and ECP_1762 and ECP_2439 and ECP_2440

200. melibiose transport in via antiport (periplasm)
   Melibiose [cytosol] + H+ [periplasm] => Melibiose [periplasm] + H+ [cytosol]
   Genes: ECP_1511

201. Methanol reversible transport via diffusion (periplasm)
   Methanol [periplasm] <=> Methanol [cytosol]
   Genes: none (spontaneous)

202. D-methionine transport via ABC system (periplasm)
   H2O [cytosol] + ATP [cytosol] + D-Methionine [periplasm] => H+ [cytosol] + D-Methionine [cytosol] + Phosphate [cytosol] + ADP [cytosol]
   Genes: ECP_0208 and ECP_0209 and ECP_0207

203. L-methionine S-oxide transport via ABC system (periplasm)
   H2O [cytosol] + ATP [cytosol] + L-Methionine Sulfoxide [periplasm] => L-Methionine Sulfoxide [cytosol] + H+ [cytosol] + Phosphate [cytosol] + ADP [cytosol]

204. L-methionine R-oxide transport via ABC system (periplasm)
   H2O [cytosol] + ATP [cytosol] + L-methionine-R-sulfoxide [periplasm] => L-methionine-R-sulfoxide [cytosol] + H+ [cytosol] + Phosphate [cytosol] + ADP [cytosol]

205. L-methionine transport via ABC system (periplasm)
   H2O [cytosol] + ATP [cytosol] + L-Methionine [periplasm] => ADP [cytosol] + H+ [cytosol] + Phosphate [cytosol] + L-Methionine [cytosol]
   Genes: ECP_0208 and ECP_0209 and ECP_0207

206. mannitol transport via PEP:Pyr PTS (periplasm)
   D-Mannitol [periplasm] + Phosphoenolpyruvate [cytosol] => Pyruvate [cytosol] + D-Mannitol 1-phosphate [cytosol]
   Genes: ECP_3697 and ECP_2439 and ECP_2440

207. manganese (Mn+2) transport in via proton symport (periplasm)
   Mn2+ [periplasm] + H+ [periplasm] => Mn2+ [cytosol] + H+ [cytosol]
   Genes: ECP_2417

208. methanesulfonate transport via ABC system (periplasm)
   H2O [cytosol] + ATP [cytosol] + methanesulfonate [periplasm] => H+ [cytosol] + Phosphate [cytosol] + ADP [cytosol] + methanesulfonate [cytosol]
   Genes: ECP_0948 and ECP_0945 and ECP_0946

209. Nicotinic acid uptake (periplasm)
   Nicotinate [periplasm] => Nicotinate [cytosol]

210. NMN permease (periplasm)
   NMN [periplasm] => NMN [cytosol]
   Genes: ECP_0762

211. NMN transport via NMN glycohydrolase (periplasm), EC 3.2.2.14
   H2O [cytosol] + NMN [periplasm] => alpha-D-Ribose 5-phosphate [cytosol] + Nicotinamide [cytosol] + H+ [cytosol]

212. Orotate transport via proton symport (2 H) (periplasm)
   2 H+ [periplasm] + Orotate [periplasm] => Orotate [cytosol] + 2 H+ [cytosol]
   Genes: ECP_3628

213. phosphatidate transport via ABC system (n-C12:0, periplasm)
   H2O [cytosol] + ATP [cytosol] + 1,2-didodecanoyl-sn-glycerol 3-phosphate [cytosol] => ADP [cytosol] + 1,2-didodecanoyl-sn-glycerol 3-phosphate [periplasm] + H+ [cytosol] + Phosphate [cytosol]
   Genes: ECP_0925

214. phosphatidate transport via ABC system (n-C14:0, periplasm)
   H2O [cytosol] + ATP [cytosol] + 1,2-ditetradecanoyl-sn-glycerol 3-phosphate [cytosol] => 1,2-ditetradecanoyl-sn-glycerol 3-phosphate [periplasm] + H+ [cytosol] + Phosphate [cytosol] + ADP [cytosol]
   Genes: ECP_0925

215. phosphatidate transport via ABC system (n-C14:1, periplasm)
   H2O [cytosol] + ATP [cytosol] + 1,2-ditetradec-7-enoyl-sn-glycerol 3-phosphate [cytosol] => H+ [cytosol] + 1,2-ditetradec-7-enoyl-sn-glycerol 3-phosphate [periplasm] + Phosphate [cytosol] + ADP [cytosol]
   Genes: ECP_0925

216. phosphatidate transport via ABC system (n-C16:0, periplasm)
   H2O [cytosol] + ATP [cytosol] + 1,2-dihexadecanoyl-sn-glycerol 3-phosphate [cytosol] => 1,2-dihexadecanoyl-sn-glycerol 3-phosphate [periplasm] + H+ [cytosol] + Phosphate [cytosol] + ADP [cytosol]
   Genes: ECP_0925

217. phosphatidate transport via ABC system (n-C16:1, periplasm)
   H2O [cytosol] + ATP [cytosol] + 1,2-dihexadec-9-enoyl-sn-glycerol 3-phosphate [cytosol] => H+ [cytosol] + Phosphate [cytosol] + 1,2-dihexadec-9-enoyl-sn-glycerol 3-phosphate [periplasm] + ADP [cytosol]
   Genes: ECP_0925

218. phosphatidate transport via ABC system (n-C18:0, periplasm)
   H2O [cytosol] + ATP [cytosol] + 1,2-dioctadecanoyl-sn-glycerol 3-phosphate [cytosol] => 1,2-dioctadecanoyl-sn-glycerol 3-phosphate [periplasm] + H+ [cytosol] + Phosphate [cytosol] + ADP [cytosol]
   Genes: ECP_0925

219. phosphatidate transport via ABC system (n-C18:1, periplasm)
   ATP [cytosol] + H2O [cytosol] + 1,2-dioctadec-11-enoyl-sn-glycerol 3-phosphate [cytosol] => H+ [cytosol] + Phosphate [cytosol] + ADP [cytosol] + 1,2-dioctadec-11-enoyl-sn-glycerol 3-phosphate [periplasm]
   Genes: ECP_0925

220. phenylacetaldehyde reversible transport via proton symport (periplasm)
   H+ [periplasm] + Phenylacetaldehyde [periplasm] <=> H+ [cytosol] + Phenylacetaldehyde [cytosol]

221. phosphatidylethanolamine transport via ABC system (n-C12:0, periplasm)
   H2O [cytosol] + ATP [cytosol] + phosphatidylethanolamine (didodecanoyl, n-C12:0) [cytosol] => phosphatidylethanolamine (didodecanoyl, n-C12:0) [periplasm] + H+ [cytosol] + Phosphate [cytosol] + ADP [cytosol]
   Genes: ECP_0925

222. phosphatidylethanolamine transport via ABC system (n-C14:0, periplasm)
   H2O [cytosol] + ATP [cytosol] + phosphatidylethanolamine (ditetradecanoyl, n-C14:0) [cytosol] => ADP [cytosol] + H+ [cytosol] + phosphatidylethanolamine (ditetradecanoyl, n-C14:0) [periplasm] + Phosphate [cytosol]
   Genes: ECP_0925

223. phosphatidylethanolamine transport via ABC system (n-C14:1, periplasm)
   phosphatidylethanolamine (ditetradec-7-enoyl, n-C14:1) [cytosol] + H2O [cytosol] + ATP [cytosol] => H+ [cytosol] + phosphatidylethanolamine (ditetradec-7-enoyl, n-C14:1) [periplasm] + Phosphate [cytosol] + ADP [cytosol]
   Genes: ECP_0925

224. phosphatidylethanolamine transport via ABC system (n-C16:0, periplasm)
   H2O [cytosol] + ATP [cytosol] + phosphatidylethanolamine (dihexadecanoyl, n-C16:0) [cytosol] => ADP [cytosol] + H+ [cytosol] + phosphatidylethanolamine (dihexadecanoyl, n-C16:0) [periplasm] + Phosphate [cytosol]
   Genes: ECP_0925

225. phosphatidylethanolamine transport via ABC system (n-C16:1, periplasm)
   H2O [cytosol] + ATP [cytosol] + phosphatidylethanolamine (dihexadec-9enoyl, n-C16:1) [cytosol] => ADP [cytosol] + phosphatidylethanolamine (dihexadec-9enoyl, n-C16:1) [periplasm] + H+ [cytosol] + Phosphate [cytosol]
   Genes: ECP_0925

226. phosphatidylethanolamine transport via ABC system (n-C18:0, periplasm)
   H2O [cytosol] + ATP [cytosol] + phosphatidylethanolamine (dioctadecanoyl, n-C18:0) [cytosol] => phosphatidylethanolamine (dioctadecanoyl, n-C18:0) [periplasm] + H+ [cytosol] + Phosphate [cytosol] + ADP [cytosol]
   Genes: ECP_0925

227. phosphatidylethanolamine transport via ABC system (n-C18:1, periplasm)
   H2O [cytosol] + phosphatidylethanolamine (dioctadec-11-enoyl, n-C18:1) [cytosol] + ATP [cytosol] => ADP [cytosol] + phosphatidylethanolamine (dioctadec-11-enoyl, n-C18:1) [periplasm] + H+ [cytosol] + Phosphate [cytosol]
   Genes: ECP_0925

228. phosphatidylglycerol transport via ABC system (n-C12:0, periplasm)
   ATP [cytosol] + H2O [cytosol] + Phosphatidylglycerol (didodecanoyl, n-C12:0) [cytosol] => ADP [cytosol] + H+ [cytosol] + Phosphate [cytosol] + Phosphatidylglycerol (didodecanoyl, n-C12:0) [periplasm]
   Genes: ECP_0925

229. phosphatidylglycerol transport via ABC system (n-C14:0, periplasm)
   H2O [cytosol] + ATP [cytosol] + Phosphatidylglycerol (ditetradecanoyl, n-C14:0) [cytosol] => H+ [cytosol] + Phosphatidylglycerol (ditetradecanoyl, n-C14:0) [periplasm] + Phosphate [cytosol] + ADP [cytosol]
   Genes: ECP_0925

230. phosphatidylglycerol transport via ABC system (n-C14:1, periplasm)
   H2O [cytosol] + ATP [cytosol] + Phosphatidylglycerol (ditetradec-7-enoyl, n-C14:1) [cytosol] => Phosphatidylglycerol (ditetradec-7-enoyl, n-C14:1) [periplasm] + H+ [cytosol] + Phosphate [cytosol] + ADP [cytosol]
   Genes: ECP_0925

231. phosphatidylglycerol transport via ABC system (n-C16:0, periplasm)
   ATP [cytosol] + H2O [cytosol] + Phosphatidylglycerol (dihexadecanoyl, n-C16:0) [cytosol] => H+ [cytosol] + Phosphatidylglycerol (dihexadecanoyl, n-C16:0) [periplasm] + Phosphate [cytosol] + ADP [cytosol]
   Genes: ECP_0925

232. phosphatidylglycerol transport via ABC system (n-C16:1, periplasm)
   H2O [cytosol] + ATP [cytosol] + Phosphatidylglycerol (dihexadec-9-enoyl, n-C16:1) [cytosol] => H+ [cytosol] + Phosphatidylglycerol (dihexadec-9-enoyl, n-C16:1) [periplasm] + Phosphate [cytosol] + ADP [cytosol]
   Genes: ECP_0925

233. phosphatidylglycerol transport via ABC system (n-C18:0, periplasm)
   Phosphatidylglycerol (dioctadecanoyl, n-C18:0) [cytosol] + H2O [cytosol] + ATP [cytosol] => Phosphatidylglycerol (dioctadecanoyl, n-C18:0) [periplasm] + H+ [cytosol] + Phosphate [cytosol] + ADP [cytosol]
   Genes: ECP_0925

234. phosphatidylglycerol transport via ABC system (n-C18:1, periplasm)
   H2O [cytosol] + ATP [cytosol] + Phosphatidylglycerol (dioctadec-11-enoyl, n-C18:1) [cytosol] => Phosphatidylglycerol (dioctadec-11-enoyl, n-C18:1) [periplasm] + H+ [cytosol] + Phosphate [cytosol] + ADP [cytosol]
   Genes: ECP_0925

235. phosphatidylglycerophosphate transport via ABC system (n-C12:0, periplasm)
   H2O [cytosol] + ATP [cytosol] + Phosphatidylglycerophosphate (didodecanoyl, n-C12:0) [cytosol] => Phosphatidylglycerophosphate (didodecanoyl, n-C12:0) [periplasm] + H+ [cytosol] + Phosphate [cytosol] + ADP [cytosol]
   Genes: ECP_0925

236. phosphatidylglycerophosphate transport via ABC system (n-C14:0, periplasm)
   H2O [cytosol] + ATP [cytosol] + Phosphatidylglycerophosphate (ditetradecanoyl, n-C14:0) [cytosol] => Phosphatidylglycerophosphate (ditetradecanoyl, n-C14:0) [periplasm] + H+ [cytosol] + Phosphate [cytosol] + ADP [cytosol]
   Genes: ECP_0925

237. phosphatidylglycerophosphate transport via ABC system (n-C14:1, periplasm)
   H2O [cytosol] + ATP [cytosol] + Phosphatidylglycerophosphate (ditetradec-7-enoyl, n-C14:1) [cytosol] => ADP [cytosol] + H+ [cytosol] + Phosphatidylglycerophosphate (ditetradec-7-enoyl, n-C14:1) [periplasm] + Phosphate [cytosol]
   Genes: ECP_0925

238. phosphatidylglycerophosphate transport via ABC system (n-C16:0, periplasm)
   H2O [cytosol] + ATP [cytosol] + Phosphatidylglycerophosphate (dihexadecanoyl, n-C16:0) [cytosol] => Phosphatidylglycerophosphate (dihexadecanoyl, n-C16:0) [periplasm] + H+ [cytosol] + Phosphate [cytosol] + ADP [cytosol]
   Genes: ECP_0925

239. phosphatidylglycerophosphate transport via ABC system (n-C16:1, periplasm)
   H2O [cytosol] + ATP [cytosol] + Phosphatidylglycerophosphate (dihexadec-9-enoyl, n-C16:1) [cytosol] => H+ [cytosol] + Phosphatidylglycerophosphate (dihexadec-9-enoyl, n-C16:1) [periplasm] + Phosphate [cytosol] + ADP [cytosol]
   Genes: ECP_0925

240. phosphatidylglycerophosphate transport via ABC system (n-C18:0, periplasm)
   H2O [cytosol] + ATP [cytosol] + Phosphatidylglycerophosphate (dioctadecanoyl, n-C18:0) [cytosol] => H+ [cytosol] + Phosphate [cytosol] + ADP [cytosol] + Phosphatidylglycerophosphate (dioctadecanoyl, n-C18:0) [periplasm]
   Genes: ECP_0925

241. phosphatidylglycerophosphate transport via ABC system (n-C18:1, periplasm)
   H2O [cytosol] + ATP [cytosol] + Phosphatidylglycerophosphate (dioctadec-11-enoyl, n-C18:1) [cytosol] => Phosphatidylglycerophosphate (dioctadec-11-enoyl, n-C18:1) [periplasm] + H+ [cytosol] + Phosphate [cytosol] + ADP [cytosol]
   Genes: ECP_0925

242. protoheme transport via ABC system (periplasm), EC 3.6.3.41
   H2O [cytosol] + ATP [cytosol] + Protoheme [cytosol] => ADP [cytosol] + H+ [cytosol] + Phosphate [cytosol] + Protoheme [periplasm]
   Genes: ECP_2242 and ECP_2241 and ccmC and ECP_2238 and ECP_2237

243. L-phenylalanine reversible transport via proton symport (periplasm)
   L-Phenylalanine [periplasm] + H+ [periplasm] <=> H+ [cytosol] + L-Phenylalanine [cytosol]
   Genes: ECP_1472 or ECP_0112 or ECP_0607

244. Pantothenate sodium symporter (periplasm)
   (R)-Pantothenate [periplasm] + Sodium [periplasm] => (R)-Pantothenate [cytosol] + Sodium [cytosol]
   Genes: ECP_3351

245. propanal transport via channel (periplasm)
   Propanal [cytosol] <=> Propanal [periplasm]

246. Na+/Propionate symporter (periplasm)
   Sodium [periplasm] + Propionate (n-C3:0) [periplasm] => Sodium [cytosol] + Propionate (n-C3:0) [cytosol]
   Genes: ECP_1015

247. 3-phenylpropionate transport via proton symport, reversible (periplasm)
   H+ [periplasm] + Phenylpropanoate [periplasm] <=> Phenylpropanoate [cytosol] + H+ [cytosol]
   Genes: ECP_2541

248. L-Prolinylglycine (Pro-Gly) transport via ABC system (periplasm)
   H2O [cytosol] + ATP [cytosol] + L-Prolinylglycine [periplasm] => L-Prolinylglycine [cytosol] + H+ [cytosol] + Phosphate [cytosol] + ADP [cytosol]
   Genes: ECP_3646 and ECP_3644 and ECP_3643 and ECP_3642 and ECP_3641

249. L-proline transport via ABC system (periplasm)
   H2O [cytosol] + ATP [cytosol] + L-Proline [periplasm] => H+ [cytosol] + Phosphate [cytosol] + ADP [cytosol] + L-Proline [cytosol]
   Genes: ECP_2643 and ECP_2644 and ECP_2645

250. L-proline reversible transport via proton symport (periplasm)
   L-Proline [periplasm] + H+ [periplasm] <=> H+ [cytosol] + L-Proline [cytosol]
   Genes: ECP_4354

251. Na+/Proline-L symporter (periplasm)
   L-Proline [periplasm] + Sodium [periplasm] => Sodium [cytosol] + L-Proline [cytosol]
   Genes: ECP_1015

252. putrescine transport via ABC system (periplasm), EC 3.6.3.31
   H2O [cytosol] + ATP [cytosol] + Putrescine [periplasm] => Putrescine [cytosol] + H+ [cytosol] + Phosphate [cytosol] + ADP [cytosol]
   Genes: (ECP_0868 and ECP_0869 and ECP_0870 and ECP_0871) or (ECP_1120 and ECP_1119 and ECP_1118 and ECP_1117) or (ECP_1442 and ECP_1443 and ECP_1444 and ECP_1445)

253. putrescine/ornithine antiporter (periplasm)
   Putrescine [periplasm] + Ornithine [cytosol] <=> Putrescine [cytosol] + Ornithine [periplasm]
   Genes: ECP_0710

254. arginine/ornithine antiporter (periplasm)
   L-Arginine [periplasm] + Ornithine [cytosol] <=> Ornithine [periplasm] + L-Arginine [cytosol]
   Genes: ECP_1549

255. Arginine/agmatine antiport (periplasm)
   L-Arginine [periplasm] + Agmatine [cytosol] <=> L-Arginine [cytosol] + Agmatine [periplasm]
   Genes: ECP_4358

256. L-arginine transport out via proton antiport (cytoplasm to periplasm)
   L-Arginine [cytosol] + H+ [periplasm] => L-Arginine [periplasm] + H+ [cytosol]
   Genes: ECP_2912

257. L-arginine transport via ABC system (periplasm), EC 3.6.3.21
   L-Arginine [periplasm] + H2O [cytosol] + ATP [cytosol] => L-Arginine [cytosol] + H+ [cytosol] + Phosphate [cytosol] + ADP [cytosol]
   Genes: (ECP_2349 and ECP_2346 and ECP_2345 and ECP_2347) or (ECP_0878 and artJ and ECP_0876 and ECP_0879 and ECP_0877)

258. ornithine transport via ABC system (periplasm), EC 3.6.3.21
   H2O [cytosol] + ATP [cytosol] + Ornithine [periplasm] => H+ [cytosol] + Ornithine [cytosol] + Phosphate [cytosol] + ADP [cytosol]
   Genes: ECP_2349 and ECP_2346 and ECP_2345 and ECP_2347

259. putrescine transport in via proton symport
   Putrescine [periplasm] + H+ [periplasm] => Putrescine [cytosol] + H+ [cytosol]
   Genes: ECP_0710

260. pyridoxamine import
   Pyridoxamine [periplasm] => Pyridoxamine [cytosol]

261. pyridoxine import
   Pyridoxine [periplasm] => Pyridoxine [cytosol]

262. pyridoxal import
   Pyridoxal [periplasm] => Pyridoxal [cytosol]

263. Quinate transport (periplasm)
   Quinate [periplasm] <=> Quinate [cytosol]

264. D-ribose transport via ABC system (periplasm), EC 3.6.3.17
   H2O [cytosol] + ATP [cytosol] + D-Ribose [periplasm] => D-Ribose [cytosol] + H+ [cytosol] + Phosphate [cytosol] + ADP [cytosol]
   Genes: (ECP_4480 and ECP_4477 and ECP_4478 and ECP_4479) or (ECP_3948 and ECP_3951 and rbsC and ECP_3947) or (ECP_4330 and ECP_4331 and alsC)

265. L-rhamnose transport via proton symport (periplasm)
   L-Rhamnose [periplasm] + H+ [periplasm] => L-Rhamnose [cytosol] + H+ [cytosol]
   Genes: ECP_4117

266. D-sorbitol transport via PEP:Pyr PTS (periplasm)
   D-Sorbitol [periplasm] + Phosphoenolpyruvate [cytosol] => Pyruvate [cytosol] + D-Sorbitol 6-phosphate [cytosol]
   Genes: ECP_2439 and ECP_2440 and ECP_2662 and ECP_2664 and ECP_2663

267. L-serine reversible transport via proton symport (periplasm)
   H+ [periplasm] + L-Serine [periplasm] <=> H+ [cytosol] + L-Serine [cytosol]
   Genes: ECP_2778 or ECP_3209

268. L-serine via sodium symport (periplasm)
   L-Serine [periplasm] + Sodium [periplasm] => Sodium [cytosol] + L-Serine [cytosol]
   Genes: ECP_3180

269. shikimate transport in via proton symport (periplasm)
   Shikimate [periplasm] + H+ [periplasm] => H+ [cytosol] + Shikimate [cytosol]
   Genes: ECP_1954

270. sucrose transport via PEP:Pyr  (periplasm)
   Phosphoenolpyruvate [cytosol] + Sucrose [periplasm] => Sucrose 6-phosphate [cytosol] + Pyruvate [cytosol]
   Genes: ECP_2441 and ECP_2451 and ECP_2439 and ECP_2440

271. sulfoacetate transport via ABC system (periplasm)
   H2O [cytosol] + ATP [cytosol] + sulfoacetate [periplasm] => sulfoacetate [cytosol] + H+ [cytosol] + Phosphate [cytosol] + ADP [cytosol]
   Genes: ECP_0948 and ECP_0945 and ECP_0946

272. D-tartrate transport via proton symport (3 H) (periplasm)
   D-tartrate [periplasm] + 3 H+ [periplasm] => D-tartrate [cytosol] + 3 H+ [cytosol]
   Genes: ECP_4365

273. taurine transport via ABC system (periplasm), EC 3.6.3.36
   H2O [cytosol] + ATP [cytosol] + Taurine [periplasm] => Taurine [cytosol] + H+ [cytosol] + Phosphate [cytosol] + ADP [cytosol]
   Genes: tauA and ECP_0429 and ECP_0430

274. thiol:disulfide reductase (DsbC)
   fused thiol:disulfide interchange protein (reduced) [cytosol] + protein disulfide isomerase II (oxidized) [periplasm] => protein disulfide isomerase II (reduced) [periplasm] + fused thiol:disulfide interchange protein (oxidized) [cytosol]
   Genes: ECP_2886 and ECP_4380

275. thiol:disulfide reductase (DsbG)
   fused thiol:disulfide interchange protein (reduced) [cytosol] + periplasmic disulfide isomerase/thiol-disulphide oxidase (oxidized) [periplasm] => periplasmic disulfide isomerase/thiol-disulphide oxidase (reduced) [periplasm] + fused thiol:disulfide interchange protein (oxidized) [cytosol]
   Genes: ECP_4380 and ECP_0637

276. thymidine transport in via proton symport (periplasm)
   Thymidine [periplasm] + H+ [periplasm] => Thymidine [cytosol] + H+ [cytosol]
   Genes: ECP_2418 or ECP_2958

277. thymidine transport in via proton symport, reversible (periplasm)
   Thymidine [periplasm] + H+ [periplasm] <=> Thymidine [cytosol] + H+ [cytosol]
   Genes: ECP_2429

278. thiamine transport via ABC system (periplasm)
   H2O [cytosol] + ATP [cytosol] + Thiamin [periplasm] => H+ [cytosol] + Phosphate [cytosol] + ADP [cytosol] + Thiamin [cytosol]
   Genes: ECP_0071 and ECP_0070 and ECP_0069

279. thymine transport out via proton antiport (periplasm)
   Thymine [cytosol] + H+ [periplasm] => H+ [cytosol] + Thymine [periplasm]

280. trehalose transport via PEP:Pyr PTS (periplasm), EC 2.7.1.69
   Phosphoenolpyruvate [cytosol] + Trehalose [periplasm] => Pyruvate [cytosol] + alpha,alpha'-Trehalose 6-phosphate [cytosol]
   Genes: ECP_2441 and ECP_2439 and ECP_2440 and ECP_4489

281. L-tryptophan reversible transport via proton symport (periplasm)
   L-Tryptophan [periplasm] + H+ [periplasm] <=> L-Tryptophan [cytosol] + H+ [cytosol]
   Genes: ECP_3249 or ECP_3909 or ECP_1472 or ECP_0112

282. L-tyrosine reversible transport via proton symport (periplasm)
   H+ [periplasm] + L-Tyrosine [periplasm] <=> H+ [cytosol] + L-Tyrosine [cytosol]
   Genes: ECP_1472 or ECP_1850 or ECP_0112 or ECP_0607

283. uracil transport in via proton symport (periplasm)
   Uracil [periplasm] + H+ [periplasm] => Uracil [cytosol] + H+ [cytosol]
   Genes: ECP_2499

284. uracil transport in via proton symport, reversible (periplasm)
   Uracil [periplasm] + H+ [periplasm] <=> Uracil [cytosol] + H+ [cytosol]
   Genes: ECP_1005

285. Urea transport via facilitate diffusion (periplasm)
   Urea [periplasm] <=> Urea [cytosol]
   Genes: ECP_4136

286. uridine transport in via proton symport (periplasm)
   H+ [periplasm] + Uridine [periplasm] => H+ [cytosol] + Uridine [cytosol]
   Genes: ECP_2418 or ECP_2958

287. uridine transport in via proton symport, reversible (periplasm)
   H+ [periplasm] + Uridine [periplasm] <=> H+ [cytosol] + Uridine [cytosol]
   Genes: ECP_2429

288. L-valine transport via ABC system (periplasm)
   H2O [cytosol] + ATP [cytosol] + L-Valine [periplasm] => H+ [cytosol] + L-Valine [cytosol] + Phosphate [cytosol] + ADP [cytosol]
   Genes: ECP_3547 and ECP_3548 and ECP_3550 and ECP_3553 and ECP_3549

289. L-valine reversible transport via proton symport (periplasm)
   L-Valine [periplasm] + H+ [periplasm] <=> H+ [cytosol] + L-Valine [cytosol]
   Genes: ECP_0460 or (ECP_2648 and ECP_2647)

290. xanthine transport in via proton symport (periplasm)
   H+ [periplasm] + Xanthine [periplasm] => Xanthine [cytosol] + H+ [cytosol]
   Genes: ECP_3752 or ECP_2876

291. xanthine reversible transport (periplasm)
   Xanthine [periplasm] <=> Xanthine [cytosol]

292. Xanthosine transport via proton symport (periplasm)
   Xanthosine [periplasm] + H+ [periplasm] <=> Xanthosine [cytosol] + H+ [cytosol]
   Genes: ECP_2429

293. L-xylulose transport in via proton symport (periplasm)
   L-Xylulose [periplasm] + H+ [periplasm] => L-Xylulose [cytosol] + H+ [cytosol]
   Genes: ECP_3682 and ECP_3683 and ECP_3684

294. D-xylose transport via ABC system (periplasm)
   H2O [cytosol] + ATP [cytosol] + D-Xylose [periplasm] => D-Xylose [cytosol] + H+ [cytosol] + Phosphate [cytosol] + ADP [cytosol]
   Genes: ECP_3669 and ECP_3670 and ECP_3671

295. 4-hydroxy-L-threonine transport
   H+ [periplasm] + 4-Hydroxy-L-threonine [periplasm] <=> 4-Hydroxy-L-threonine [cytosol] + H+ [cytosol]
   Genes: ECP_3209

296. 1-deoxy-d-xyluose transport
   1-deoxy-D-xylulose [periplasm] + H+ [periplasm] => H+ [cytosol] + 1-deoxy-D-xylulose [cytosol]

297. N-Acetyl-D-galactosamine transport via PEP:Pyr PTS  (periplasm)
   Phosphoenolpyruvate [cytosol] + N-Acetyl-D-galactosamine [periplasm] => Pyruvate [cytosol] + N Acetyl D galactosamine 6 phosphate [cytosol]
   Genes: ECP_3223 and ECP_3224 and ECP_3225 and ECP_3226 and ECP_3227

298. L-arabinose transport via ABC system (periplasm), EC 3.6.3.17
   H2O [cytosol] + L-Arabinose [periplasm] + ATP [cytosol] => H+ [cytosol] + L-Arabinose [cytosol] + Phosphate [cytosol] + ADP [cytosol]
   Genes: ECP_1842 and ECP_1841 and ECP_1840

299. L-arabinose transport via proton symport (periplasm)
   L-Arabinose [periplasm] + H+ [periplasm] <=> H+ [cytosol] + L-Arabinose [cytosol]
   Genes: ECP_2854

300. L-arabinose transport via proton antiport (periplasm)
   H+ [periplasm] + L-Arabinose [cytosol] => L-Arabinose [periplasm] + H+ [cytosol]
   Genes: ECP_1511

301. Lysine/Cadaverine antiporter (periplasm)
   L-Lysine [periplasm] + 1,5-Diaminopentane [cytosol] + H+ [periplasm] => L-Lysine [cytosol] + H+ [cytosol] + 1,5-Diaminopentane [periplasm]
   Genes: ECP_4376

302. L-lysine transport out via proton antiport (cytoplasm to periplasm)
   L-Lysine [cytosol] + H+ [periplasm] => L-Lysine [periplasm] + H+ [cytosol]
   Genes: ECP_2912

303. L-lysine transport via ABC system (periplasm), EC 3.6.3.21
   H2O [cytosol] + ATP [cytosol] + L-Lysine [periplasm] => L-Lysine [cytosol] + ADP [cytosol] + H+ [cytosol] + Phosphate [cytosol]
   Genes: ECP_2349 and ECP_2346 and ECP_2345 and ECP_2347

304. L-lysine transport in via proton symport (periplasm)
   H+ [periplasm] + L-Lysine [periplasm] => L-Lysine [cytosol] + H+ [cytosol]
   Genes: ECP_2196

305. D-carnitine transport via ABC system (periplasm)
   H2O [cytosol] + ATP [cytosol] + D-Carnitine [periplasm] => D-Carnitine [cytosol] + H+ [cytosol] + Phosphate [cytosol] + ADP [cytosol]
   Genes: ECP_2643 and ECP_2644 and ECP_2645

306. D-carnitine outward transport (H+ antiport)
   D-Carnitine [periplasm] + H+ [periplasm] <=> H+ [cytosol] + D-Carnitine [cytosol]
   Genes: ECP_4354

307. L-carnitine/D-carnitine antiporter (periplasm)
   L-Carnitine [periplasm] + D-Carnitine [cytosol] => D-Carnitine [periplasm] + L-Carnitine [cytosol]
   Genes: ECP_0040

308. L-cysteine export via ABC system (cytoplasm to periplasm), EC 3.6.3.21
   H2O [cytosol] + ATP [cytosol] + L-Cysteine [cytosol] => ADP [cytosol] + H+ [cytosol] + Phosphate [cytosol] + L-Cysteine [periplasm]
   Genes: ECP_0900 and ECP_0901

309. L-cysteine uptake via ABC system (periplasm), EC 3.6.3.21
   H2O [cytosol] + ATP [cytosol] + L-Cysteine [periplasm] => H+ [cytosol] + L-Cysteine [cytosol] + Phosphate [cytosol] + ADP [cytosol]

310. L-cysteine export via facilitated transport
   L-Cysteine [cytosol] => L-Cysteine [periplasm]
   Genes: ECP_2580 or ECP_1519

311. formate transport via proton symport (uptake only, periplasm)
   Formate [periplasm] + H+ [periplasm] => H+ [cytosol] + Formate [cytosol]
   Genes: ECP_0915

312. formate transport via diffusion (cytoplasm to periplasm)
   Formate [cytosol] => Formate [periplasm]
   Genes: ECP_0915

313. glutathione export via ABC system (cytoplasm to periplasm)
   H2O [cytosol] + ATP [cytosol] + Reduced glutathione [cytosol] => Phosphate [cytosol] + H+ [cytosol] + Reduced glutathione [periplasm] + ADP [cytosol]
   Genes: ECP_0900 and ECP_0901

314. Reduced glutathione via ABC system (periplasm)
   H2O [cytosol] + ATP [cytosol] + Reduced glutathione [periplasm] => Reduced glutathione [cytosol] + H+ [cytosol] + Phosphate [cytosol] + ADP [cytosol]
   Genes: ECP_0842 and ECP_0844 and ECP_0845 and ECP_0846

315. Lactose transport via proton aniport (periplasm)
   Lactose [cytosol] + H+ [periplasm] => Lactose [periplasm] + H+ [cytosol]
   Genes: ECP_2210 or ECP_1511

316. Lactose transport via proton symport (periplasm)
   H+ [periplasm] + Lactose [periplasm] <=> Lactose [cytosol] + H+ [cytosol]
   Genes: ECP_0416

317. spermidine transport via ABC system (periplasm), EC 3.6.3.31
   H2O [cytosol] + ATP [cytosol] + Spermidine [periplasm] => Spermidine [cytosol] + H+ [cytosol] + Phosphate [cytosol] + ADP [cytosol]
   Genes: (ECP_1120 and ECP_1119 and ECP_1118 and ECP_1117) or (ECP_1442 and ECP_1443 and ECP_1444 and ECP_1445)

318. spermidine transport out via proton antiport (periplasm)
   Spermidine [cytosol] + H+ [periplasm] => Spermidine [periplasm] + H+ [cytosol]
   Genes: ECP_1543 and ECP_1544

319. L-threonine transport via ABC system (periplasm)
   H2O [cytosol] + ATP [cytosol] + L-Threonine [periplasm] => L-Threonine [cytosol] + H+ [cytosol] + Phosphate [cytosol] + ADP [cytosol]
   Genes: ECP_3547 and ECP_3548 and ECP_3550 and ECP_3553 and ECP_3549

320. L-threonine efflux transport via proton antiport (periplasm)
   L-Threonine [cytosol] + H+ [periplasm] => H+ [cytosol] + L-Threonine [periplasm]
   Genes: ECP_0827 or ECP_4017

321. L-threonine reversible transport via proton symport (periplasm)
   H+ [periplasm] + L-Threonine [periplasm] <=> H+ [cytosol] + L-Threonine [cytosol]
   Genes: ECP_3209

322. L-threonine  via sodium symport (periplasm)
   L-Threonine [periplasm] + Sodium [periplasm] => L-Threonine [cytosol] + Sodium [cytosol]
   Genes: ECP_3180

323. D-arabinose transport via proton antiport (periplasm)
   H+ [periplasm] + D-Arabinose [cytosol] => D-Arabinose [periplasm] + H+ [cytosol]
   Genes: ECP_1511

324. D-arabinose transport via proton symport (periplasm)
   D-Arabinose [periplasm] + H+ [periplasm] <=> H+ [cytosol] + D-Arabinose [cytosol]
   Genes: ECP_2854

325. D-arabinose transport via ABC system (periplasm)
   D-Arabinose [periplasm] + H2O [cytosol] + ATP [cytosol] => H+ [cytosol] + Phosphate [cytosol] + ADP [cytosol] + D-Arabinose [cytosol]
   Genes: ECP_1842 and ECP_1841 and ECP_1840